203.100 (emmamglass/ProbioticsAndWomensHealth): Terpenoid backbone biosynthesis
Organism: Campylobacter rectus
15 reactions and 9 genes.
The model file names no subsystems; reactions are grouped by the subsystem or pathway that their identifiers have in BiGG, VMH, KEGG or MetaCyc, so a group may be only a fragment of its pathway.
Gene identifiers with a prefix, such as crx:CRECT_0650, appear to be sequence matches in KEGG and can belong to other species.

- 2-C-methyl-D-erythritol2-4-cyclodiphosphate + CMP -> 2-phospho-4--cytidine5-diphospho-2-C-methyl-D-erythritol in the cytosol. 2-C-methyl-D-erythritol 2,4-cyclodiphosphate synthase (EC 4.6.1.12), encoded by crx:CRECT_0650.
- 4--cytidine5-diphospho-2-C-methyl-D-erythritol + ATP <-> ADP + H+ + 2-phospho-4--cytidine5-diphospho-2-C-methyl-D-erythritol in the cytosol. Cdp-Me Kinase (EC 2.7.1.148), encoded by crx:CRECT_0745.
- 2 H+ + 2-C-methyl-D-erythritol2-4-cyclodiphosphate + 2 Reducedferredoxin <-> H2O + 1-Hydroxy-2-methyl-2-butenyl 4-diphosphate + 2 Oxidizedferredoxin in the cytosol. (E)-4-hydroxy-3-methylbut-2-en-1-yl-diphosphate:oxidized ferredoxin (EC 1.17.7.1), encoded by crx:CRECT_0808.
- 1-Hydroxy-2-methyl-2-butenyl 4-diphosphate + NADH + H+ -> DMAPP + H2O + NAD in the cytosol. (E)-4-hydroxy-3-methylbut-2-en-1-yl diphosphate reductase (EC 1.17.1.2), encoded by thep:DYI95_005535 or crx:CRECT_0550.
- Isopentenyldiphosphate + DMAPP -> PPi + H+ + Geranyldiphosphate in the cytosol. (2E,6E)-farnesyl diphosphate synthetase (EC 2.5.1.1), encoded by ccv:CCV52592_0071.
- Geranyldiphosphate + Isopentenyldiphosphate -> Farnesyldiphosphate + PPi + H+ in the cytosol. (2E,6E)-farnesyl diphosphate synthase (EC 2.5.1.10), encoded by ccv:CCV52592_0071.
- Isopentenyldiphosphate + Farnesyldiphosphate -> Geranylgeranyl diphosphate + PPi + H+ in the cytosol. Trans,Trans-Farnesyl-Diphosphate:Isopentenyl-Diphosphate Farnesyltranstransferase (EC 2.5.1.29), encoded by ccv:CCV52592_0071.
- 5 Isopentenyldiphosphate + Farnesyldiphosphate -> 5 PPi + 5 H+ + Farnesylfarnesylgeraniol in the cytosol. (2E,6E)-Farnesyl-Diphosphate:Isopentenyl-Diphosphate Farnesyltranstransferase (Adding 5 Isopentenyl Units) (EC 2.5.1.90), encoded by crx:CRECT_1011.
- NADPH + H+ + 1-Hydroxy-2-methyl-2-butenyl 4-diphosphate -> Isopentenyldiphosphate + H2O + NADP in the cytosol. (E)-4-hydroxy-3-methylbut-2-en-1-yl diphosphate reductase (EC 1.17.1.2), encoded by thep:DYI95_005535 or crx:CRECT_0550.
- trans,trans,cis-Geranylgeranyl diphosphate + 7 Isopentenyldiphosphate -> Bactoprenyl diphosphate + 7 PPi + 7 H+ in the cytosol. Di-Trans,Poly-Cis-Decaprenyl-Diphosphate:Isopentenyl-Diphosphate (EC 2.5.1.31), encoded by crx:CRECT_0835.
- 2-C-methyl-D-erythritol4-phosphate + NADP <-> NADPH + H+ + 1-deoxy-D-xylulose5-phosphate in the cytosol. 1-Deoxy-D-xylulose-5-phosphate isomeroreductase (EC 1.1.1.267), encoded by crx:CRECT_0212.
- Mevalonic acid + ATP <-> 5-phosphomevalonate + ADP + H+ in the cytosol. ATP:(R)-mevalonate 5-phosphotransferase (EC 2.7.1.36), no gene assigned.
- ATP + H+ + 5-phosphomevalonate <-> 5-diphosphomevalonate + ADP in the cytosol. ATP:(R)-5-phosphomevalonate phosphotransferase (EC 2.7.4.2), no gene assigned.
- 5-diphosphomevalonate + ATP -> Isopentenyldiphosphate + ADP + Phosphate + CO2 in the cytosol. Atp:(R)-5-Diphosphomevalonate Carboxy-Lyase (Adding Atp; Isopentenyl-Diphosphate-Forming) (EC 4.1.1.33), no gene assigned.
- 2 NADP + CoA + Mevalonic acid <-> 2 NADPH + 2 H+ + HMG-CoA in the cytosol. (R)-Mevalonate:NADP+ oxidoreductase (CoA acylating) (EC 1.1.1.34), no gene assigned.

Genes: thep:DYI95_005535, crx:CRECT_0550, crx:CRECT_0650, ccv:CCV52592_0071, crx:CRECT_0808, crx:CRECT_0745, crx:CRECT_1011, crx:CRECT_0212, crx:CRECT_0835